# Efferocytosis - Rhizobium sp. C104
KEGG pathway rhic04148
Organism: Rhizobium sp. C104 (Prokaryotes > Bacteria > Alphaproteobacteria > Rhizobium)
The steps and any description are KEGG's general ones. This genome's genes are matched to them by orthology.
Only part of this genome's gene assignments is listed here.
Class: Cellular Processes > Transport and catabolism

[Genes]
rocF (MF410_20945): arginase [K01476; EC 3.5.3.1]
odc2 (MF410_22125): ornithine decarboxylase [K01581; EC 4.1.1.17]
